Pathway: Phosphotransferase system (PTS) - Burkholderia gladioli BSR3
KEGG pathway bgd02060
Organism: Burkholderia gladioli BSR3 (Prokaryotes > Bacteria > Betaproteobacteria > Burkholderia)
Derived from the reference map by orthology, which does not show that the pathway is active here.
Only part of this genome's gene assignments is listed here.
Class: Environmental Information Processing > Membrane transport

[Interactions and regulation (reference wiring, genes placed by orthology)]
* bgla_1g35510 [ptsI] activates bgla_1g35520 [ptsH] by phosphorylation.
* bgla_1g35520 [ptsH] activates bgla_1g35160 [nagE] and bgla_1g35530 [manXa] by phosphorylation.
* bgla_1g35530 [manXa] is linked to D-Mannose 6-phosphate (relation type not given).
* bgla_1g35160 [nagE] is linked to N-Acetyl-D-glucosamine 6-phosphate (relation type not given).
* bgla_1g35510 [ptsI] activates bgla_1g35170 [fruB]/bgla_2g05970 [fruB]/bgla_1g35520 [ptsH] by phosphorylation.
* bgla_1g35170 [fruB]/bgla_2g05970 [fruB]/bgla_1g35520 [ptsH] activates bgla_2g05990 [fruA] by phosphorylation.
* D-Mannose is linked to bgla_1g35530 [manXa] (relation type not given).
* bgla_2g05980 [fruK] is linked to beta-D-Fructose 1,6-bisphosphate (relation type not given).
* N-Acetyl-D-glucosamine is linked to bgla_1g35160 [nagE] (relation type not given).
* Nitrogen is linked to bgla_1g34890 [ptsN] (relation type not given).

[Genes]
* bgla_2g05980: 1-phosphofructokinase [K00882; EC 2.7.1.56]
* bgla_2g05990: protein-N p-phosphohistidine-sugar phosphotransferase [K02770; EC 2.7.1.202]
* bgla_1g35520: Phosphocarrier HPr protein [K02784]
* bgla_1g35530: PTS system, fructose-specific IIA component [K02793; EC 2.7.1.191]
* bgla_1g35160: Phosphotransferase system, IIbc component [K02804; EC 2.7.1.193]
* bgla_1g34890: PTS system, nitrogen regulatory IIA protein [K02806; EC 2.7.1.-]
* bgla_1g35510: Phosphoenolpyruvate-protein phosphotransferase [K08483; EC 2.7.3.9]
* bgla_1g35170: phosphoenolpyruvate-protein phosphotransferase [K23993; EC 2.7.3.9, 2.7.1.202]
* bgla_2g05970: phosphoenolpyruvate-protein phosphotransferase [K23993; EC 2.7.3.9, 2.7.1.202]
